A KEGG organism pathway
Organism: Acinetobacter sp. Tol 5 (Prokaryotes > Bacteria > other Gammaproteobacteria > Acinetobacter)
The steps and any description are KEGG's general ones. This genome's genes are matched to them by orthology.

Reaction sequence 1 (genes listed for only part of it):
Step 1: Phenylacetic acid => Phenylacetyl-CoA. ATP + Phenylacetic acid + CoA <=> AMP + Diphosphate + Phenylacetyl-CoA (R02539, EC 6.2.1.30). Catalysed by phenylacetate-CoA ligase: paaK (TOL5_09250).
Step 2: Phenylacetyl-CoA => 2-(1,2-Epoxy-1,2-dihydrophenyl)acetyl-CoA. Phenylacetyl-CoA + Oxygen + NADPH + H+ <=> 2-(1,2-Epoxy-1,2-dihydrophenyl)acetyl-CoA + H2O + NADP+ (R09838, EC 1.14.13.149). Catalysed by ring-1,2-phenylacetyl-CoA epoxidase subunit PaaA: paaA (TOL5_09160); ring-1,2-phenylacetyl-CoA epoxidase subunit PaaB: paaB (TOL5_09170); ring-1,2-phenylacetyl-CoA epoxidase subunit PaaC: paaC (TOL5_09180); ring-1,2-phenylacetyl-CoA epoxidase subunit PaaD: paaD (TOL5_09190); ring-1,2-phenylacetyl-CoA epoxidase subunit PaaE: paaE_1 (TOL5_09200).
Step 3: 2-(1,2-Epoxy-1,2-dihydrophenyl)acetyl-CoA <=> 2-Oxepin-2(3H)-ylideneacetyl-CoA (R09837, EC 5.3.3.18). Catalysed by 2-(1,2-epoxy-1,2-dihydrophenyl)acetyl-CoA isomerase: paaG_1 (TOL5_09220), paaG_2 (TOL5_11080).
Step 4: 2-Oxepin-2(3H)-ylideneacetyl-CoA => 3-Oxo-5,6-dehydrosuberyl-CoA semialdehyde. 2-Oxepin-2(3H)-ylideneacetyl-CoA + H2O <=> 3-Oxo-5,6-dehydrosuberyl-CoA semialdehyde (R09836, EC 3.3.2.12). Catalysed by oxepin-CoA hydrolase / 3-oxo-5,6-dehydrosuberyl-CoA semialdehyde dehydrogenase: paaZ (TOL5_09150).
Step 5: 3-Oxo-5,6-dehydrosuberyl-CoA semialdehyde => 3-Oxo-5,6-dehydrosuberyl-CoA. 3-Oxo-5,6-dehydrosuberyl-CoA semialdehyde + NADP+ + H2O <=> 3-Oxo-5,6-dehydrosuberyl-CoA + NADPH + H+ (R09820, EC 1.2.1.91). Catalysed by oxepin-CoA hydrolase / 3-oxo-5,6-dehydrosuberyl-CoA semialdehyde dehydrogenase: paaZ.
Step 6: 3-Oxo-5,6-dehydrosuberyl-CoA => 5-Carboxy-2-pentenoyl-CoA. 3-Oxo-5,6-dehydrosuberyl-CoA + CoA <=> 5-Carboxy-2-pentenoyl-CoA + Acetyl-CoA (R09839, EC 2.3.1.223). Catalysed by 2-(1,2-epoxy-1,2-dihydrophenyl)acetyl-CoA isomerase: paaG_1, paaG_2.
Step 7: 5-Carboxy-2-pentenoyl-CoA => (3S)-3-Hydroxyadipyl-CoA. 5-Carboxy-2-pentenoyl-CoA + H2O <=> (3S)-3-Hydroxyadipyl-CoA (R06942, EC 4.2.1.17). Catalysed by enoyl-CoA hydratase: paaF_2 (TOL5_09210), paaF_3 (TOL5_20620).
Step 8: (3S)-3-Hydroxyadipyl-CoA => 3-Oxoadipyl-CoA. (3S)-3-Hydroxyadipyl-CoA + NAD+ <=> 3-Oxoadipyl-CoA + NADH + H+ (R06941, EC 1.1.1.157). Catalysed by 3-hydroxybutyryl-CoA dehydrogenase: paaH (TOL5_09230), TOL5_26740.
Step 9: 3-Oxoadipyl-CoA => Succinyl-CoA. Reaction R00829. No gene is listed for this step.

Further reactions:
trans-Cinnamate => cis-3-(3-Carboxyethenyl)-3,5-cyclohexadiene-1,2-diol. trans-Cinnamate + Oxygen + NADH + H+ <=> cis-3-(3-Carboxyethenyl)-3,5-cyclohexadiene-1,2-diol + NAD+ (R06783, EC 1.14.12.19). Catalysed by 3-phenylpropionate/trans-cinnamate dioxygenase ferredoxin reductase component: hcaD_1 (TOL5_26420), todA (TOL5_40030), hcaD_2 (TOL5_43470).
2-Hydroxy-2,4-pentadienoate => 4-Hydroxy-2-oxopentanoate. 2-Hydroxy-2,4-pentadienoate + H2O <=> 4-Hydroxy-2-oxopentanoate (R02601, EC 4.2.1.80). Catalysed by 2-keto-4-pentenoate hydratase: todG (TOL5_40000).
4-Hydroxy-2-oxopentanoate => Acetaldehyde. Acetaldehyde + Pyruvate <=> 4-Hydroxy-2-oxopentanoate (R00750, EC 4.1.3.39). Catalysed by 4-hydroxy 2-oxovalerate aldolase: todH (TOL5_39980).
Acetaldehyde <=> Acetyl-CoA. Acetaldehyde + CoA + NAD+ <=> Acetyl-CoA + NADH + H+ (R00228, EC 1.2.1.10). Catalysed by acetaldehyde dehydrogenase: todI (TOL5_39990).
Phenylpropanoate => cis-3-(Carboxy-ethyl)-3,5-cyclo-hexadiene-1,2-diol. Phenylpropanoate + Oxygen + NADH + H+ <=> cis-3-(Carboxy-ethyl)-3,5-cyclo-hexadiene-1,2-diol + NAD+ (R06782, EC 1.14.12.19). Catalysed by 3-phenylpropionate/trans-cinnamate dioxygenase ferredoxin reductase component: hcaD_1, todA, hcaD_2.
Phenylpyruvate <=> L-Phenylalanine. L-Phenylalanine + 2-Oxoglutarate <=> Phenylpyruvate + L-Glutamate (R00694, EC 2.6.1.1, 2.6.1.57, 2.6.1.9). Catalysed by aspartate aminotransferase: ybdL_2 (TOL5_26200); histidinol-phosphate aminotransferase: hisC (TOL5_07290); aromatic-amino-acid transaminase: tyrB (TOL5_20930).
D-Phenylalanine => Phenylpyruvate. D-Phenylalanine + H2O + Quinone <=> Phenylpyruvate + Ammonia + Hydroquinone (R01374, EC 1.4.5.1). Catalysed by D-amino-acid dehydrogenase: dadA_1 (TOL5_07610), dadA_2 (TOL5_19420), dadA_3 (TOL5_19450).
2-Phenylacetamide => Phenylacetic acid. 2-Phenylacetamide + H2O <=> Phenylacetic acid + Ammonia (R02540, EC 3.5.1.4). Catalysed by amidase: TOL5_18770, gatA_2 (TOL5_26720).

Name of this pathway: Phenylalanine metabolism - Acinetobacter sp. Tol 5
KEGG pathway aciz00360
Class: Metabolism > Amino acid metabolism
